reconC (resendislab/Modeling_Heterogeneity_Cancer_Metabolism_MICOM): Pyruvate metabolism
Organism: Homo sapiens
4 reactions and 1 gene.

1. acetyl-CoA hydrolase (ACOAHi), EC 3.1.2.1
   water + acetyl-CoA(4-) => proton + coenzyme A(4-) + acetate  (cytoplasm)
   Genes: ACOT12
   Evidence: PMID 16951743, 16951744, 6109001
   Note: NCD. measured in rat brain; 78.7 % identical enzyme cloned from human liver cDNA

2. 2-Oxopropanal:NADP+ oxidoreductase Pyruvate metabolism EC:1.2.1.49 (r0055)
   water + NADP(3-) + methylglyoxal <=> 2 proton + pyruvate + NADPH(4-)  (cytoplasm)
   Evidence: PMID 20958, 4383524, 4391087, 6014, 7107625, 7107626, 7144586, 7763257, 7993370
   Note: IT added 2 protons (are there really 2 protons produced?)

3. Acetyl-CoA hydrolase Pyruvate metabolism EC:3.1.2.1 (r0062)
   water + acetyl-CoA(4-) => proton + coenzyme A(4-) + acetate  (mitochondrion)
   Evidence: PMID 11322891, 12545200, 16951743, 34392, 6151837, 7696329

4. Transport reaction (r0818)
   dUMP(2-) [mitochondrion] => dUMP(2-) [cytoplasm]
   Evidence: PMID 12657464, 14519855, 16194150